Cardiolipin Biosynthesis CL(18:0/18:2(9Z,12Z)/22:5(7Z,10Z,13Z,16Z,19Z)/18:0) (SMP0069692, PW070706)

Organism: Mus musculus
Category: Metabolic

Summary:
Cardiolipin (CL) is an important component of the inner mitochondrial membrane where it constitutes about 20% of the total lipid composition. It is essential for the optimal function of numerous enzymes that are involved in mitochondrial energy metabolism (Wikipedia). Cardiolipin biosynthesis occurs mainly in the mitochondria, but there also exists an alternative synthesis route for CDP-diacylglycerol that takes place in the endoplasmic reticulum. This second route may supplement this pathway. All membrane-localized enzymes are coloured dark green in the image. First, dihydroxyacetone phosphate (or glycerone phosphate) from glycolysis is used by the cytosolic enzyme glycerol-3-phosphate dehydrogenase [NAD(+)] to synthesize sn-glycerol 3-phosphate. Second, the mitochondrial outer membrane enzyme glycerol-3-phosphate acyltransferase esterifies an acyl-group to the sn-1 position of sn-glycerol 3-phosphate to form 1-acyl-sn-glycerol 3-phosphate (lysophosphatidic acid or LPA). Third, the enzyme 1-acyl-sn-glycerol-3-phosphate acyltransferase converts LPA into phosphatidic acid (PA or 1,2-diacyl-sn-glycerol 3-phosphate) by esterifying an acyl-group to the sn-2 position of the glycerol backbone. PA is then transferred to the inner mitochondrial membrane to continue cardiolipin synthesis. Fourth, magnesium-dependent phosphatidate cytidylyltransferase catalyzes the conversion of PA into CDP-diacylglycerol. Fifth, CDP-diacylglycerol--glycerol-3-phosphate 3-phosphatidyltransferase synthesizes phosphatidylglycerophosphate (PGP). Sixth, phosphatidylglycerophosphatase and protein-tyrosine phosphatase dephosphorylates PGP to form phosphatidylglycerol (PG). Last, cardiolipin synthase catalyzes the synthesis of cardiolipin by transferring a phosphatidyl group from a second CDP-diacylglycerol to PG. It requires a divalent metal cation cofactor.

Reactions and transport:
1. NADH + Dihydroxyacetone phosphate + Hydrogen Ion => NAD + Glycerol 3-phosphate; catalysed by Glycerol-3-phosphate dehydrogenase [NAD(+)], cytoplasmic (Gpd1)
2. Stearoyl-CoA + Glycerol 3-phosphate => Coenzyme A + LPA(18:0/0:0); catalysed by Glycerol-3-phosphate acyltransferase 1, mitochondrial (Gpam)
3. Linoleoyl-CoA + LPA(18:0/0:0) => Coenzyme A + PA(18:0/18:2(9Z,12Z)); catalysed by 1-acyl-sn-glycerol-3-phosphate acyltransferase epsilon (Agpat5)
4. Transport: PA(18:0/18:2(9Z,12Z)) [Mitochondrial Outer Membrane] => PA(18:0/18:2(9Z,12Z)) [Mitochondrial Inner Membrane]
5. Cytidine triphosphate + PA(18:0/18:2(9Z,12Z)) => CDP-DG(18:0/18:2(9Z,12Z)) + Pyrophosphate; catalysed by Phosphatidate cytidylyltransferase 2 (Cds2); EC 2.7.7.41
6. CDP-DG(18:0/18:2(9Z,12Z)) + Glycerol 3-phosphate => Cytidine monophosphate + PGP(18:0/18:2(9Z,12Z)); catalysed by CDP-diacylglycerol--glycerol-3-phosphate 3-phosphatidyltransferase, mitochondrial (Pgs1); EC 2.7.8.5
7. Water + PGP(18:0/18:2(9Z,12Z)) => PG(18:0/18:2(9Z,12Z)) + Phosphate; catalysed by Phosphatidylglycerophosphatase and protein-tyrosine phosphatase 1 (Ptpmt1)
8. PG(18:0/18:2(9Z,12Z)) + CDP-DG(22:5(7Z,10Z,13Z,16Z,19Z)/18:0) => Cytidine monophosphate + CL(18:0/18:2(9Z,12Z)/22:5(7Z,10Z,13Z,16Z,19Z)/18:0); catalysed by Cardiolipin synthase (CMP-forming) (Crls1)

Linked pathways:
Glycolysis via Dihydroxyacetone phosphate

Proteins:
Glycerol-3-phosphate acyltransferase 1, mitochondrial (Gpam, Q61586); Phosphatidylglycerophosphatase and protein-tyrosine phosphatase 1 (Ptpmt1, Q66GT5); CDP-diacylglycerol--glycerol-3-phosphate 3-phosphatidyltransferase, mitochondrial (Pgs1, Q8BHF7); Phosphatidate cytidylyltransferase 2 (Cds2, Q99L43); 1-acyl-sn-glycerol-3-phosphate acyltransferase epsilon (Agpat5, Q9D1E8); Cardiolipin synthase (CMP-forming) (Crls1, Q80ZM8); Glycerol-3-phosphate dehydrogenase [NAD(+)], cytoplasmic (Gpd1, P13707)

Metabolites:
CDP-DG(18:0/18:2(9Z,12Z)); CDP-DG(22:5(7Z,10Z,13Z,16Z,19Z)/18:0); CL(18:0/18:2(9Z,12Z)/22:5(7Z,10Z,13Z,16Z,19Z)/18:0); Coenzyme A; Cytidine monophosphate; Cytidine triphosphate; Dihydroxyacetone phosphate; Glycerol 3-phosphate; Hydrogen Ion; LPA(18:0/0:0); Linoleoyl-CoA; NAD; NADH; PA(18:0/18:2(9Z,12Z)); PG(18:0/18:2(9Z,12Z)); PGP(18:0/18:2(9Z,12Z)); Phosphate; Pyrophosphate; Stearoyl-CoA; Water